iJO1366 (lolmomarchal/BMI_206_project): Inorganic Ion Transport and Metabolism
Organism: Escherichia coli str. K-12 substr. MG1655
112 reactions and 82 genes.

reaction | equation | compartment | EC | gene rule | PMID
AGt3: silver transport out via proton antiport | silver(1+) [cytoplasm] + hydron [extracellular] => hydron [cytoplasm] + silver(1+) [extracellular] | several | - | cusC and cusF and cusB and cusA | -
CLt3_2pp: chloride transport out via proton antiport (2:1) (periplasm) | hydron [cytoplasm] + 2 chloride [periplasm] => 2 chloride [cytoplasm] + hydron [periplasm] | several | - | clcA or clcB | -
ARBTNtpp: aerobactin secretion (to periplasm) | aerobactinate(3-) [cytoplasm] + hydron [periplasm] => hydron [cytoplasm] + aerobactinate(3-) [periplasm] | several | - | - | -
MG2t3_2pp: magnesium (Mg+2) transport in/out via proton antiport (periplasm) | 2 hydron [cytoplasm] + magnesium(2+) [periplasm] <=> magnesium(2+) [cytoplasm] + 2 hydron [periplasm] | several | - | - | -
CA2t3pp: calcium (Ca+2) transport out via proton antiport (periplasm) | calcium(2+) [cytoplasm] + hydron [periplasm] => hydron [cytoplasm] + calcium(2+) [periplasm] | several | - | chaA | -
CAt6pp: calcium / sodium antiporter (1:1) | calcium(2+) [cytoplasm] + sodium(1+) [periplasm] <=> sodium(1+) [cytoplasm] + calcium(2+) [periplasm] | several | - | yrbG | -
NAt3_1p5pp: sodium proton antiporter (H:NA is 1.5) (periplasm) | 2 sodium(1+) [cytoplasm] + 3 hydron [periplasm] => 3 hydron [cytoplasm] + 2 sodium(1+) [periplasm] | several | - | nhaB | -
NO2t2rpp: nitrite transport in via proton symport, reversible (periplasm) | hydron [periplasm] + nitrite [periplasm] <=> hydron [cytoplasm] + nitrite [cytoplasm] | several | - | nirC or narK | -
PIt2rpp: phosphate reversible transport via symport (periplasm) | hydron [periplasm] + phosphate [periplasm] <=> hydron [cytoplasm] + phosphate [cytoplasm] | several | - | pitB or pitA | -
SELGTHR: selenate glutathione reductase | 4 glutathionate(1-) + 2 hydron + selenite(2-) => selenodiglutathione(2-) + glutathione disulfide(2-) + 3 H2O | cytoplasm | - | - | -
SELGTHR2: selenate glutathione reductase II | selenodiglutathione(2-) + hydron + NADPH(4-) => glutathioselenol(1-) + glutathionate(1-) + NADP(3-) | cytoplasm | - | - | -
SELGTHR3: selenate glutathione reductase III | glutathioselenol(1-) + NADPH(4-) => glutathionate(1-) + NADP(3-) + selanide | cytoplasm | - | - | -
ASR: arsenate reductase | arsenate(3-) + 2 glutathionate(1-) => arsenite(3-) + glutathione disulfide(2-) + H2O | cytoplasm | 1.20.4.1 | arsC and grxB | -
NO3t7pp: nitrate transport in via nitrite antiport (periplasm) | nitrite [cytoplasm] + nitrate [periplasm] => nitrate [cytoplasm] + nitrite [periplasm] | several | - | narK or narU | -
NAt3_2pp: sodium proton antiporter (H:NA is 2) (periplasm) | sodium(1+) [cytoplasm] + 2 hydron [periplasm] => 2 hydron [cytoplasm] + sodium(1+) [periplasm] | several | - | nhaA | -
NAt3pp: sodium transport out via proton antiport (cytoplasm to periplasm) | sodium(1+) [cytoplasm] + hydron [periplasm] => hydron [cytoplasm] + sodium(1+) [periplasm] | several | - | mdfA or chaA | -
CD2t3pp: cadmium (Cd+2) transport out via proton antiport (periplasm) | cadmium(2+) [cytoplasm] + hydron [periplasm] => hydron [cytoplasm] + cadmium(2+) [periplasm] | several | - | fieF or zitB | -
CD2tpp: cadmium (+2) transport in via permease (no H+) | cadmium(2+) [periplasm] => cadmium(2+) [cytoplasm] | several | - | zupT | -
CD2abcpp: Cadmium (Cd+2) ABC transporter (periplasm) | ATP(4-) [cytoplasm] + cadmium(2+) [cytoplasm] + H2O [cytoplasm] => ADP(3-) [cytoplasm] + hydron [cytoplasm] + phosphate [cytoplasm] + cadmium(2+) [periplasm] | several | 3.6.3.3, 3.6.3.46 | zntA | -
COBALT2t3pp: cobalt (Co+2) transport out via proton antiport (periplasm) | cobalt(2+) [cytoplasm] + hydron [periplasm] => hydron [cytoplasm] + cobalt(2+) [periplasm] | several | - | zitB or fieF | -
COBALT2tpp: cobalt transport in via permease (no H+) | cobalt(2+) [periplasm] => cobalt(2+) [cytoplasm] | several | - | zupT or corA | -
COBALT2abcpp: Cobalt (Co+2) ABC transporter (periplasm) | ATP(4-) [cytoplasm] + cobalt(2+) [cytoplasm] + H2O [cytoplasm] => ADP(3-) [cytoplasm] + hydron [cytoplasm] + phosphate [cytoplasm] + cobalt(2+) [periplasm] | several | - | zntA | -
__iJO1366__CPGNUtex: coprogen unloaded secretion (extracellular) | Coprogen unloaded (no Fe(III)) [periplasm] + hydron [periplasm] => hydron [cytoplasm] + Coprogen unloaded (no Fe(III)) [extracellular] | several | - | - | -
__iJO1366__CPGNexs: coprogen Fe-loading reaction (spontaneaous) | Coprogen unloaded (no Fe(III)) + iron(3+) => Coprogen | extracellular | - | none (spontaneous) | -
__iJO1366__CPGNUtpp: coprogen unloaded secretion | Coprogen unloaded (no Fe(III)) [cytoplasm] + hydron [periplasm] => hydron [cytoplasm] + Coprogen unloaded (no Fe(III)) [periplasm] | several | - | - | -
CU1Opp: Cuprous Oxidase (Cu+1) | 4 copper(1+) + 4 hydron + dioxygen => 4 copper(2+) + 2 H2O | periplasm | 1.16.3 | cueO | -
CU2tpp: copper transport in via permease (no H+) | copper(2+) [periplasm] => copper(2+) [cytoplasm] | several | - | zupT | -
CU2abcpp: Copper (Cu+2) ABC transporter (periplasm) | ATP(4-) [cytoplasm] + copper(2+) [cytoplasm] + H2O [cytoplasm] => ADP(3-) [cytoplasm] + hydron [cytoplasm] + phosphate [cytoplasm] + copper(2+) [periplasm] | several | 3.6.3, 3.6.3.4 | zntA | -
FE2t2pp: iron (II) transport in via proton symport (periplasm) | iron(2+) [periplasm] + hydron [periplasm] => iron(2+) [cytoplasm] + hydron [cytoplasm] | several | - | mntH | -
FE2t3pp: iron (Fe+2) transport out via proton antiport (periplasm) | iron(2+) [cytoplasm] + hydron [periplasm] => hydron [cytoplasm] + iron(2+) [periplasm] | several | - | fieF | -
FE2abcpp: iron (II) transport via ABC system (periplasm) | ATP(4-) [cytoplasm] + H2O [cytoplasm] + iron(2+) [periplasm] => ADP(3-) [cytoplasm] + iron(2+) [cytoplasm] + hydron [cytoplasm] + phosphate [cytoplasm] | several | - | feoB | -
FE2tpp: iron (+2) transport in via permease (no H+) | iron(2+) [periplasm] => iron(2+) [cytoplasm] | several | - | zupT | -
FEROpp: ferroxidase | 4 iron(2+) + 4 hydron + dioxygen => 4 iron(3+) + 2 H2O | periplasm | 1.16.3.1 | cueO | -
FE3abcpp: iron (III) transport via ABC system (periplasm to cytoplasm) | ATP(4-) [cytoplasm] + H2O [cytoplasm] + iron(3+) [periplasm] => ADP(3-) [cytoplasm] + iron(3+) [cytoplasm] + hydron [cytoplasm] + phosphate [cytoplasm] | several | 3.6.3.30 | - | -
__iJO1366__FE3HOXUtex: Fe(III)hydroxamate unloaded secretion | Fe(III)hydoxamate, unloaded [cytoplasm] + hydron [periplasm] => hydron [cytoplasm] + Fe(III)hydoxamate, unloaded [periplasm] | several | - | - | -
__iJO1366__FE3HOXUtpp: Fe(III)hydroxamate unloaded secretion (extracellular) | Fe(III)hydoxamate, unloaded [periplasm] + hydron [periplasm] => hydron [cytoplasm] + Fe(III)hydoxamate, unloaded [extracellular] | several | - | - | -
__iJO1366__FE3HOXexs: Fe(III) hydroxamate Fe-loading reaction (spontaneaous) | iron(3+) + Fe(III)hydoxamate, unloaded => Fe(III)hydroxamate | extracellular | - | none (spontaneous) | -
__iJO1366__FECRMUtex: ferrichrome (minus Fe) secretion (to extracellular) | Ferrichrome minus Fe(III) [periplasm] + hydron [periplasm] => hydron [cytoplasm] + Ferrichrome minus Fe(III) [extracellular] | several | - | - | -
__iJO1366__FECRMexs: ferrichrome Fe(III)-loading reaction (spontaneous) | iron(3+) + Ferrichrome minus Fe(III) => Ferrichrome | extracellular | - | none (spontaneous) | -
__iJO1366__FECRMUtpp: ferrichrome (minus Fe) secretion (to periplasm) | Ferrichrome minus Fe(III) [cytoplasm] + hydron [periplasm] => hydron [cytoplasm] + Ferrichrome minus Fe(III) [periplasm] | several | - | - | -
FEENTERtex: enterochelin transport (secretion periplasm) | enterobactin [periplasm] + hydron [periplasm] => hydron [cytoplasm] + enterobactin [extracellular] | several | - | tolC | -
__iJO1366__FEENTERexs: enterobactin Fe(III) binding (spontaneous) | enterobactin + iron(3+) => Fe-enterobactin | extracellular | - | none (spontaneous) | -
__iJO1366__FEOXAMUtex: ferroxamine (minus Fe3) secretion (to extracellular) | Ferroxamine minus Fe(3) [periplasm] + hydron [periplasm] => hydron [cytoplasm] + Ferroxamine minus Fe(3) [extracellular] | several | - | - | -
__iJO1366__FEOXAMexs: ferroxamine Fe3-loading reaction (spontaneous) | iron(3+) + Ferroxamine minus Fe(3) => Ferroxamine | extracellular | - | none (spontaneous) | -
__iJO1366__FEOXAMUtpp: ferroxamine (minus Fe3) secretion (to periplasm) | Ferroxamine minus Fe(3) [cytoplasm] + hydron [periplasm] => hydron [cytoplasm] + Ferroxamine minus Fe(3) [periplasm] | several | - | - | -
HG2t3pp: mercury (Hg+2) transport out via proton antiport (periplasm) | mercury(2+) [cytoplasm] + hydron [periplasm] => hydron [cytoplasm] + mercury(2+) [periplasm] | several | - | fieF | -
Kt2pp: potassium transport in via proton symport (periplasm) | hydron [periplasm] + potassium(1+) [periplasm] => hydron [cytoplasm] + potassium(1+) [cytoplasm] | several | - | (sapD and trkA and trkH) or kch or (sapD and trkA and trkG) or kup | -
Kt3pp: potassium transport out via proton antiport (periplasm) | potassium(1+) [cytoplasm] + hydron [periplasm] => hydron [cytoplasm] + potassium(1+) [periplasm] | several | - | chaA or mdfA or kefB or kefC | -
Kabcpp: Potassium ABC transporter (periplasm) | ATP(4-) [cytoplasm] + H2O [cytoplasm] + potassium(1+) [periplasm] => ADP(3-) [cytoplasm] + hydron [cytoplasm] + potassium(1+) [cytoplasm] + phosphate [cytoplasm] | several | 3.6.3.10, 3.6.3.12 | (kdpA and kdpB and kdpC) or (kdpA and kdpB and kdpC and kdpF) | -
MN2t3pp: manganese (Mn+2) transport out via proton antiport (periplasm) | manganese(2+) [cytoplasm] + hydron [periplasm] => hydron [cytoplasm] + manganese(2+) [periplasm] | several | - | fieF or zitB | -
MN2tpp: manganese transport in via permease (no H+) | manganese(2+) [periplasm] => manganese(2+) [cytoplasm] | several | - | zupT | -
NI2t3pp: nickle (Ni+2) transport out via proton antiport (periplasm) | nickel(2+) [cytoplasm] + hydron [periplasm] => hydron [cytoplasm] + nickel(2+) [periplasm] | several | - | fieF or zitB | -
NI2tpp: nickel (+2) transport in via permease (no H+) | nickel(2+) [periplasm] => nickel(2+) [cytoplasm] | several | - | corA | -
NI2abcpp: Nickle (Ni+2) ABC transporter (periplasm) | ATP(4-) [cytoplasm] + H2O [cytoplasm] + nickel(2+) [cytoplasm] => ADP(3-) [cytoplasm] + hydron [cytoplasm] + phosphate [cytoplasm] + nickel(2+) [periplasm] | several | 3.6.3.24 | zntA | -
NI2uabcpp: nickel transport via ABC system (uptake, periplasm) | ATP(4-) [cytoplasm] + H2O [cytoplasm] + nickel(2+) [periplasm] => ADP(3-) [cytoplasm] + hydron [cytoplasm] + nickel(2+) [cytoplasm] + phosphate [cytoplasm] | several | 3.6.3.24 | (nikA and nikB and nikC and nikD and nikE) or mgtA | -
SELtpp: selenate transport via proton symport (periplasm) | 2 hydron [periplasm] + selenate [periplasm] => 2 hydron [cytoplasm] + selenate [cytoplasm] | several | - | cysA and cysP and cysU and cysW | -
SELR: selenate reductase | menaquinol-8 + selenate => H2O + menaquinone-8 + selenite(2-) | cytoplasm | - | ynfE and ynfF and ynfG and ynfH | -
SLNTtpp: selenite transport via proton symport (periplasm) | hydron [periplasm] + selenite(2-) [periplasm] => hydron [cytoplasm] + selenite(2-) [cytoplasm] | several | - | cysA and cysP and cysU and cysW | -
SO4t2pp: sulfate transport in via proton symport (periplasm to cytoplasm) | hydron [periplasm] + sulfate [periplasm] => hydron [cytoplasm] + sulfate [cytoplasm] | several | - | dauA | -
ZN2t3pp: zinc (Zn+2) transport out via proton antiport (periplasm) | zinc(2+) [cytoplasm] + hydron [periplasm] => hydron [cytoplasm] + zinc(2+) [periplasm] | several | - | fieF or zitB | -
ZN2tpp: zinc transport in via permease (no H+) | zinc(2+) [periplasm] => zinc(2+) [cytoplasm] | several | - | zupT | -
ZN2abcpp: Zinc (Zn+2) ABC transporter, efflux (periplasm) | ATP(4-) [cytoplasm] + H2O [cytoplasm] + zinc(2+) [cytoplasm] => ADP(3-) [cytoplasm] + hydron [cytoplasm] + phosphate [cytoplasm] + zinc(2+) [periplasm] | several | 3.6.3.5 | zntA | -
ZNabcpp: zinc (Zn+2) transport via ABC system (periplasm) | ATP(4-) [cytoplasm] + H2O [cytoplasm] + zinc(2+) [periplasm] => ADP(3-) [cytoplasm] + hydron [cytoplasm] + phosphate [cytoplasm] + zinc(2+) [cytoplasm] | several | 3.6.3.5 | znuA and znuB and znuC | -
__iJO1366__ARBTNR1: aerobactin reductase | 2 Aerobactin + FADH2(2-) => 2 aerobactinate(3-) + FAD + 2 iron(2+) + 2 hydron | cytoplasm | - | - | -
__iJO1366__ARBTNR2: aerobactin reductase | 2 Aerobactin + FMNH2(2-) => 2 aerobactinate(3-) + 2 iron(2+) + FMN + 2 hydron | cytoplasm | - | - | -
__iJO1366__ARBTNR3: aerobactin reductase | 2 Aerobactin + 1,5-dihydroriboflavin => 2 aerobactinate(3-) + 2 iron(2+) + 2 hydron + riboflavin | cytoplasm | - | - | -
__iJO1366__ARBTNexs: aerobactin Fe-loading reaction (spontaneous) | aerobactinate(3-) + iron(3+) => Aerobactin | extracellular | - | none (spontaneous) | -
__iJO1366__CPGNR1: coprogen(Fe(III)) reductase | 2 Coprogen + FADH2(2-) => 2 Coprogen unloaded (no Fe(III)) + FAD + 2 iron(2+) + 2 hydron | cytoplasm | - | - | -
__iJO1366__CPGNR2: coprogen(Fe(III)) reductase | 2 Coprogen + FMNH2(2-) => 2 Coprogen unloaded (no Fe(III)) + 2 iron(2+) + FMN + 2 hydron | cytoplasm | - | - | -
__iJO1366__CPGNR3: coprogen(Fe(III)) reductase | 2 Coprogen + 1,5-dihydroriboflavin => 2 Coprogen unloaded (no Fe(III)) + 2 iron(2+) + 2 hydron + riboflavin | cytoplasm | - | - | -
CU1abcpp: Copper (Cu +1) ABC transporter (periplasm) | ATP(4-) [cytoplasm] + copper(1+) [cytoplasm] + H2O [cytoplasm] => ADP(3-) [cytoplasm] + hydron [cytoplasm] + phosphate [cytoplasm] + copper(1+) [periplasm] | several | 3.6.3.54 | copA | -
__iJO1366__CYANSTpp: Cyanide sulfurtransferase (periplasmic) | hydrogen cyanide + Thiosulfate => hydron + sulfite + thiocyanate | periplasm | 2.8.1.1 | pspE | -
__iJO1366__FE3DCITabcpp: iron transport from ferric-dicitrate via ABC system (periplasm) | ATP(4-) [cytoplasm] + H2O [cytoplasm] + Fe(III)dicitrate [periplasm] => ADP(3-) [cytoplasm] + 2 citrate(3-) [cytoplasm] + iron(3+) [cytoplasm] + hydron [cytoplasm] + phosphate [cytoplasm] | several | - | fecB and fecC and fecD and fecE | -
__iJO1366__FE3DHBZSabcpp: ferric 2,3-dihydroxybenzoylserine transport via ABC system (periplasm) | ATP(4-) [cytoplasm] + H2O [cytoplasm] + Ferric 2,3-dihydroxybenzoylserine [periplasm] => ADP(3-) [cytoplasm] + Ferric 2,3-dihydroxybenzoylserine [cytoplasm] + hydron [cytoplasm] + phosphate [cytoplasm] | several | - | fepB and fepC and fepD and fepG | -
__iJO1366__FE3DHBZR: release of Fe(III) from ferric 2,3-dihydroxybenzoylserine | Ferric 2,3-dihydroxybenzoylserine => N-(2,3-dihydroxybenzoyl)-L-serinate + iron(3+) | cytoplasm | - | - | -
__iJO1366__FE3HOXabcpp: ferric-dicitrate transport via ABC system (periplasm) | ATP(4-) [cytoplasm] + H2O [cytoplasm] + Fe(III)hydroxamate [periplasm] => ADP(3-) [cytoplasm] + Fe(III)hydroxamate [cytoplasm] + hydron [cytoplasm] + phosphate [cytoplasm] | several | - | fhuB and fhuC and fhuD | -
__iJO1366__FE3HOXR1: Fe(III)hydroxamate reductase | FADH2(2-) + 2 Fe(III)hydroxamate => FAD + 2 iron(2+) + 2 Fe(III)hydoxamate, unloaded + 2 hydron | cytoplasm | - | - | -
__iJO1366__FE3HOXR2: Fe(III)hydroxamate reductase | 2 Fe(III)hydroxamate + FMNH2(2-) => 2 iron(2+) + 2 Fe(III)hydoxamate, unloaded + FMN + 2 hydron | cytoplasm | - | - | -
__iJO1366__FE3HOXR3: Fe(III)hydroxamate reductase | 2 Fe(III)hydroxamate + 1,5-dihydroriboflavin => 2 iron(2+) + 2 Fe(III)hydoxamate, unloaded + 2 hydron + riboflavin | cytoplasm | - | - | -
__iJO1366__FECRMabcpp: ferrichrome transport via ABC system (periplasm) | ATP(4-) [cytoplasm] + H2O [cytoplasm] + Ferrichrome [periplasm] => ADP(3-) [cytoplasm] + Ferrichrome [cytoplasm] + hydron [cytoplasm] + phosphate [cytoplasm] | several | - | fhuB and fhuC and fhuD | -
__iJO1366__FECRMR1: Ferrichrome reductase | FADH2(2-) + 2 Ferrichrome => FAD + 2 iron(2+) + 2 Ferrichrome minus Fe(III) + 2 hydron | cytoplasm | - | - | -
__iJO1366__FECRMR2: Ferrichrome reductase | 2 Ferrichrome + FMNH2(2-) => 2 iron(2+) + 2 Ferrichrome minus Fe(III) + FMN + 2 hydron | cytoplasm | - | - | -
__iJO1366__FECRMR3: Ferrichrome reductase | 2 Ferrichrome + 1,5-dihydroriboflavin => 2 iron(2+) + 2 Ferrichrome minus Fe(III) + 2 hydron + riboflavin | cytoplasm | - | - | -
__iJO1366__FEENTERabcpp: Fe-enterobactin transport via ABC system (periplasm) | ATP(4-) [cytoplasm] + H2O [cytoplasm] + Fe-enterobactin [periplasm] => ADP(3-) [cytoplasm] + Fe-enterobactin [cytoplasm] + hydron [cytoplasm] + phosphate [cytoplasm] | several | - | fepB and fepC and fepD and fepG | -
__iJO1366__ENTERES2: Enterochelin Esterase (Fe containing) | Fe-enterobactin + 3 H2O => 3 N-(2,3-dihydroxybenzoyl)-L-serinate + iron(3+) + 3 hydron | cytoplasm | - | fes | -
__iJO1366__FEENTERR1: Fe-enterobactin reduction (Fe(III)-unloading) | FADH2(2-) + 2 Fe-enterobactin => 2 enterobactin + FAD + 2 iron(2+) + 2 hydron | cytoplasm | - | - | -
ENTERES: Enterochelin Esterase | enterobactin + 3 H2O => 3 N-(2,3-dihydroxybenzoyl)-L-serinate + 3 hydron | cytoplasm | 3.1.1 | fes | -
__iJO1366__FEENTERR2: Fe-enterobactin reduction (Fe(III)-unloading) | 2 Fe-enterobactin + FMNH2(2-) => 2 enterobactin + 2 iron(2+) + FMN + 2 hydron | cytoplasm | - | - | -
__iJO1366__FEENTERR3: Fe-enterobactin reduction (Fe(III)-unloading) | 2 Fe-enterobactin + 1,5-dihydroriboflavin => 2 enterobactin + 2 iron(2+) + 2 hydron + riboflavin | cytoplasm | - | - | -
__iJO1366__FEOXAMabcpp: ferroxamine transport via ABC system (periplasm) | ATP(4-) [cytoplasm] + H2O [cytoplasm] + Ferroxamine [periplasm] => ADP(3-) [cytoplasm] + Ferroxamine [cytoplasm] + hydron [cytoplasm] + phosphate [cytoplasm] | several | - | fhuB and fhuC and fhuD | -
__iJO1366__FEOXAMR1: ferroxamine reductase | FADH2(2-) + 2 Ferroxamine => FAD + 2 iron(2+) + 2 Ferroxamine minus Fe(3) + 2 hydron | cytoplasm | - | fhuF | -
__iJO1366__FEOXAMR2: ferroxamine reductase | 2 Ferroxamine + FMNH2(2-) => 2 iron(2+) + 2 Ferroxamine minus Fe(3) + FMN + 2 hydron | cytoplasm | - | fhuF | -
__iJO1366__FEOXAMR3: ferroxamine reductase | 2 Ferroxamine + 1,5-dihydroriboflavin => 2 iron(2+) + 2 Ferroxamine minus Fe(3) + 2 hydron + riboflavin | cytoplasm | - | fhuF | -
HG2abcpp: Mercury (Hg+2) ABC transporter (periplasm) | ATP(4-) [cytoplasm] + H2O [cytoplasm] + mercury(2+) [cytoplasm] => ADP(3-) [cytoplasm] + hydron [cytoplasm] + phosphate [cytoplasm] + mercury(2+) [periplasm] | several | - | zntA | -
MG2tpp: magnesium (+2) transport in via diffusion | magnesium(2+) [periplasm] => magnesium(2+) [cytoplasm] | several | - | corA | -
MG2uabcpp: Magnesium (Mg+2) ABC transporter (ubtake, periplasm) | ATP(4-) [cytoplasm] + H2O [cytoplasm] + magnesium(2+) [periplasm] => ADP(3-) [cytoplasm] + hydron [cytoplasm] + magnesium(2+) [cytoplasm] + phosphate [cytoplasm] | several | 3.6.3.2 | mgtA | -
MOBDabcpp: molybdate transport via ABC system (periplasm) | ATP(4-) [cytoplasm] + H2O [cytoplasm] + molybdate [periplasm] => ADP(3-) [cytoplasm] + hydron [cytoplasm] + molybdate [cytoplasm] + phosphate [cytoplasm] | several | 3.6.3.29 | (modA and modB and modC) or (cysA and cysU and cysW and sbp) or (cysA and cysP and cysU and cysW) | -
N2Otpp: nitrious oxide transport (diffusion) | dinitrogen oxide [periplasm] <=> dinitrogen oxide [cytoplasm] | several | - | none (spontaneous) | -
NH4tpp: ammonia reversible transport (periplasm) | ammonium [periplasm] <=> ammonium [cytoplasm] | several | - | amtB (can also be spontaneous) | -
NOtpp: NO transport (diffusion) | nitric oxide [periplasm] <=> nitric oxide [cytoplasm] | several | - | none (spontaneous) | -
O2tpp: o2 transport via diffusion (periplasm) | dioxygen [periplasm] <=> dioxygen [cytoplasm] | several | - | none (spontaneous) | -
__iJO1366__FDMO: FMNH2-dependent monooxygenase | FMNH2(2-) + isethionate + dioxygen => FMN + (Z)-1,2-ethenediol + hydron + H2O + sulfite | cytoplasm | - | ssuD | -
__iJO1366__FDMO2: FMNH2-dependent monooxygenase (methanesulfonate) | FMNH2(2-) + methanesulfonate + dioxygen => formaldehyde + FMN + hydron + H2O + sulfite | cytoplasm | - | ssuD | -
__iJO1366__FDMO3: FMNH2-dependent monooxygenase (ethanesulfonate) | ethanesulfonate + FMNH2(2-) + dioxygen => acetaldehyde + FMN + hydron + H2O + sulfite | cytoplasm | - | ssuD | -
__iJO1366__FDMO4: FMNH2-dependent monooxygenase (butanesulfonate) | butane-1-sulfonate + FMNH2(2-) + dioxygen => butanal + FMN + hydron + H2O + sulfite | cytoplasm | - | ssuD | -
__iJO1366__FDMO6: FMNH2-dependent monooxygenase (sulfoacetate) | FMNH2(2-) + dioxygen + sulfonatoacetate => FMN + glyoxylate + hydron + H2O + sulfite | cytoplasm | - | ssuD | -
H2SO: Hydrogen sulfide oxidation | hydrogen sulfide + 2 dioxygen => 2 hydron + sulfate | cytoplasm | - | - | -
PIuabcpp: phosphate transport via ABC system (uptake, periplasm) | ATP(4-) [cytoplasm] + H2O [cytoplasm] + phosphate [periplasm] => ADP(3-) [cytoplasm] + hydron [cytoplasm] + 2 phosphate [cytoplasm] | several | 3.6.3.27 | pstA and pstB and pstC and pstS | -
SO2tpp: SO2 transport via diffusion (periplasm) | sulfur dioxide [periplasm] <=> sulfur dioxide [cytoplasm] | several | - | none (spontaneous) | -
SULabcpp: sulfate transport via ABC system (periplasm) | ATP(4-) [cytoplasm] + H2O [cytoplasm] + sulfate [periplasm] => ADP(3-) [cytoplasm] + hydron [cytoplasm] + phosphate [cytoplasm] + sulfate [cytoplasm] | several | 3.6.3.25 | (cysA and cysP and cysU and cysW) or (modA and modB and modC) or (cysA and cysU and cysW and sbp) | -
__iJO1366__TSULabcpp: thiosulfate transport via ABC system (periplasm) | ATP(4-) [cytoplasm] + H2O [cytoplasm] + Thiosulfate [periplasm] => ADP(3-) [cytoplasm] + hydron [cytoplasm] + phosphate [cytoplasm] + Thiosulfate [cytoplasm] | several | - | (cysA and cysP and cysU and cysW) or (cysA and cysU and cysW and sbp) | -
TUNGSabcpp: tungstate transport via ABC system (periplasm) | ATP(4-) [cytoplasm] + H2O [cytoplasm] + tungstate [periplasm] => ADP(3-) [cytoplasm] + hydron [cytoplasm] + phosphate [cytoplasm] + tungstate [cytoplasm] | several | 3.6.3.55 | modA and modB and modC | -

Genes: cusC, cusF, cusB, cusA, arsC, grxB, chaA, yrbG, zntA, fieF, zitB, zupT, clcA, clcB, corA, cueO, copA, pspE, fes, ssuD, feoB, mntH, fecB, fecC, fecD, fecE, fepB, fepC, fepD, fepG, fhuB, fhuC, fhuD, tolC, fhuF, kdpA, kdpB, kdpC, kdpF, sapD, trkA, trkH, kch, trkG, kup, mdfA, kefB, kefC, mgtA, modA, modB, modC, cysA, cysU, cysW, sbp, cysP, nhaB, nhaA, amtB, nikA, nikB, nikC, nikD, nikE, nirC, narK, narU, pitB, pitA, pstA, pstB, pstC, pstS, ynfE, ynfF, ynfG, ynfH, dauA, znuA, znuB, znuC